Exchange and demand reactions in Lactiplantibacillus plantarum subsp. plantarum
Subsystem of Lactobacillus plantarum subsp. plantarum ST-III (Tjmoutinho/Lactobacillus), a genome-scale metabolic model of Lactiplantibacillus plantarum subsp. plantarum. It holds 101 reactions.

Boundary reactions, extracellular, both ways: H+; L-methionine R-oxide; Pb; Glycine; L-alanylglycine; ala-L-Thr-L; ala-L-glu-L; Salicin; Cd2+; GLUM; D-Fructose; Glycerol-3-phosphate; H2O; L-Glutamate; Na+; Cu2+; L-Arabinose; D-Mannitol; Cys-Gly; GLCN; NH3; Fe2+; Maltose; Glycerol; Gly-Met; Phosphate; L-Methionine; Choline sulfate; Zn2+; Choline; ala-L-asp-L; Sucrose; Dulcose; Gly-Phe; D-Serine; L-Serine; Xylose; Ferrichrome; D-Methionine; N-Acetyl-D-glucosamine; Butyro-betaine; Gly-Cys; Ursin; XAN; Gly-Gln; Allantoin; Riboflavin; Sorbitol; D-Alanine; Galactose; L-Malate; 2-Oxoglutarate; Cytosine; Mg; K+; D-Mannose; Thiamin; L-Lactate; L-Lysine; BET; Gly-Tyr; fe3; Mn2+; Co2+; ARSENOBETAINE; L-Methionine S-oxide; Hg2+; Ala-Leu; gly-asp-L; D-Glucose; TRHL; D-Ribose; HYXN; crotonobetaine; gly-pro-L; Gly-Leu; BIOT; O2; gly-glu-L; Ala-Gln; Uracil; L-Glutamine; met-L-ala-L; gly-asn-L; Ala-His; CELB; CO2; Menaquinone 7; Folate; L-Isoleucine; Spermidine; Cl-; ocdca; Heme; Ca2+; PAN; Sulfate; L-Valine; Nicotinamide ribonucleotide; Lanosterol.

Boundary reactions, cytosol, both ways: Biomass.